Lactobacillus mucosae strain WCC8 (Tjmoutinho/Lactobacillus): Anthocyanin biosynthesis
Organism: Limosilactobacillus mucosae
6 reactions and 1 gene.
The model file names no subsystems; reactions are grouped by the subsystem or pathway that their identifiers have in BiGG, VMH, KEGG or MetaCyc, so a group may be only a fragment of its pathway.

reaction | equation | compartment | EC | gene rule | PMID
rxn07670_c: hydroxycinnamoyl-CoA:anthocyanidin 3,5-diglucoside 5-O-glucoside-6'''-O-hydroxycinnamoyltransferase | 4-Coumaroyl-CoA + Pelargonin ⇌ CoA + Pelargonidin 3-O-beta-D-glucoside 5-O-(6-coumaroyl-beta-D-glucoside) | cytosol | 2.3.1.153 | 97478_._20_._peg_._101 | -
rxn07721_c: hydroxycinnamoyl-CoA:anthocyanidin 3,5-diglucoside 5-O-glucoside-6'''-O-hydroxycinnamoyltransferase | Caffeoyl-CoA + Cyanin ⇌ CoA + Cyanidin 3-glucoside 5-caffeoylglucoside | cytosol | 2.3.1.153 | 97478_._20_._peg_._101 | -
rxn07734_c: hydroxycinnamoyl-CoA:anthocyanidin 3,5-diglucoside 5-O-glucoside-6'''-O-hydroxycinnamoyltransferase | Caffeoyl-CoA + Delphin ⇌ CoA + Delphinidin 3-glucoside 5-caffoyl-glucoside | cytosol | 2.3.1.153 | 97478_._20_._peg_._101 | -
rxn07673_c: hydroxycinnamoyl-CoA:anthocyanidin 3,5-diglucoside 5-O-glucoside-6'''-O-hydroxycinnamoyltransferase | 4-Coumaroyl-CoA + Delphin ⇌ CoA + Delphinidin 3-O-beta-D-glucoside 5-O-(6-coumaroyl-beta-D-glucoside) | cytosol | 2.3.1.153 | 97478_._20_._peg_._101 | -
rxn07720_c: hydroxycinnamoyl-CoA:anthocyanidin 3,5-diglucoside 5-O-glucoside-6'''-O-hydroxycinnamoyltransferase | Caffeoyl-CoA + Pelargonin ⇌ CoA + Pelargonidin 3-glucoside 5-caffeoylglucoside | cytosol | 2.3.1.153 | 97478_._20_._peg_._101 | -
rxn07672_c: hydroxycinnamoyl-CoA:anthocyanidin 3,5-diglucoside 5-O-glucoside-6'''-O-hydroxycinnamoyltransferase | 4-Coumaroyl-CoA + Cyanin ⇌ CoA + Cyanidin 3-O-beta-D-glucoside 5-O-(6-coumaroyl-beta-D-glucoside) | cytosol | 2.3.1.153 | 97478_._20_._peg_._101 | -